One subsystem of Lactobacillus salivarius strain An63 (Tjmoutinho/Lactobacillus), a genome-scale metabolic model of Ligilactobacillus salivarius: 4 reactions and 4 genes.
The model file names no subsystems; reactions are grouped by the subsystem or pathway that their identifiers have in BiGG, VMH, KEGG or MetaCyc, so a group may be only a fragment of its pathway.

1. 2-phenylacetamide amidohydrolase, EC 3.5.1.4
   H2O + H+ + 2-Phenylacetamide ⇌ NH3 + PACT  (cytosol)
   Genes: 1624__SBML_DOTLSBML_DOT__peg_._1052

2. acetaldehyde:NAD+ oxidoreductase (CoA-acetylating), EC 1.2.1.10
   NAD + CoA + Acetaldehyde ⇌ NADH + Acetyl-CoA + H+  (cytosol)
   Genes: 1624__SBML_DOTLSBML_DOT__peg_._248

3. (S)-3-hydroxyacyl-CoA:NAD+ oxidoreductase, EC 1.1.1.157, 1.1.1.35
   NAD + 4 H+ + (3S)-3-Hydroxyadipyl-CoA ⇌ NADH + 3-Oxoadipyl-CoA  (cytosol)
   Genes: 1624__SBML_DOTLSBML_DOT__peg_._1003 or 1624__SBML_DOTLSBML_DOT__peg_._1003

4. L-Phenylalanine:2-oxoglutarate aminotransferase, EC 2.6.1.1, 2.6.1.5, 2.6.1.57
   2-Oxoglutarate + L-Phenylalanine ⇌ L-Glutamate + Phenylpyruvate  (cytosol)
   Genes: 1624__SBML_DOTLSBML_DOT__peg_._78

Genes: 1624__SBML_DOTLSBML_DOT__peg_._1052, 1624__SBML_DOTLSBML_DOT__peg_._248, 1624__SBML_DOTLSBML_DOT__peg_._1003, 1624__SBML_DOTLSBML_DOT__peg_._78

Subsystem: Phenylalanine metabolism